One subsystem of all_models_refined (auz107/DS_Lab), a genome-scale metabolic model of Klebsiella pneumoniae: 309 reactions and 7 genes.

- L-alanine-D-glutamate-meso-2,6-diaminoheptanedioate-D-alanine + H2O → L-alanine-D-glutamate-meso-2,6-diaminoheptanedioate + D-Alanine in the periplasm. tetrapeptide L,D-carboxypeptidase (periplasm), no gene assigned.
- trans-Aconitate ⇌ cis-Aconitate in the cytosol. aconitate isomerase (spontaneous) (EC 5.3.3.7), encoded by KPN_SPONT.
- N-Acetyl-D-glucosamine(anhydrous)N-Acetylmuramyl-tetrapeptide + H2O → D-Alanine + N-Acetyl-D-glucosamine(anhydrous)N-Acetylmuramyl-tripeptide in the periplasm. N-Acetyl-D-glucosamine(anhydrous)N-Acetylmuramyl-tetrapeptide L,D-carboxypeptidase (periplasmic), no gene assigned.
- Agmatine [periplasm] + Putrescine [cytosol] ⇌ Agmatine [cytosol] + Putrescine [periplasm]. agmatine/putrescine antiporter (periplasm), encoded by KPN_00537.
- L-2-Amino-3-oxobutanoate + H+ → Aminoacetone + CO2 in the cytosol. L-2-amino-3-oxobutanoate decarboxylation (spontaneous) (EC 1.1.1.381), encoded by KPN_SPONT.
- H2O + Adenosine 3',5'-bisphosphate → AMP + Phosphate in the cytosol. 3',5'-bisphosphate nucleotidase (EC 3.1.3.7, 3.1.3.97), no gene assigned.
- 2,3-diketo-5-methylthio-1-phosphopentane + H2O + O2 → 2-keto-4-methylthiobutyrate + Formate + 2 H+ + Phosphate in the cytosol. 2,3-diketo-5-methylthio-1-phosphopentane degradation reaction, no gene assigned.
- 2-keto-4-methylthiobutyrate + L-Glutamate → 2-Oxoglutarate + L-Methionine in the cytosol. 2-keto-4-methylthiobutyrate transamination (EC 2.6.1.5, 2.6.1.57), no gene assigned.
- 2,3-diketo-5-methylthio-1-phosphopentane + 3 H2O + 2 NAD+ → 2-keto-4-methylthiobutyrate + Formate + 4 H+ + 2 NADH + Phosphate in the cytosol. 2,3-diketo-5-methylthio-1-phosphopentane degradation reaction, no gene assigned.
- S-Adenosyl-L-methionine + DNA ⇌ S-Adenosyl-L-homocysteine + DNA 5-methylcytosine + H+ in the cytosol. DNA (cytosine-5-)-methyltransferase (EC 2.1.1.37), encoded by KPN_04707 or KPN_02428.
- Dihydroneopterin monophosphate + H2O → Dihydroneopterin + Phosphate in the cytosol. Dihydroneopterin monophosphate dephosphorylase (EC 3.6.1, 3.6.1.-), no gene assigned.
- Fe2+ + Protoporphyrin → 2 H+ + Protoheme in the cytosol. Ferrochelatase (EC 4.99.1.1), no gene assigned.
- H2O + Sucrose 6-phosphate → D-Fructose + D-Glucose 6-phosphate in the cytosol. beta-fructofuranosidase (EC 3.2.1.26), encoded by KPN_00513.
- Acetyl-ACP + Malonate → Acetate + Malonyl-[acyl-carrier protein] in the cytosol. Malonyl-ACP transferase (EC 2.3.1.187), encoded by KPN_01563.
- H2O + NAD+ → ADPribose + H+ + Nicotinamide in the cytosol. NAD nucleosidase (EC 3.2.2.5, 3.2.2.6, 3.5.1.-), no gene assigned.
- 2-Octaprenylphenol + 2 ATP + 3 H2O + NAD+ → 2-Octaprenyl-6-hydroxyphenol + 2 ADP + 3 H+ + NADH + 2 Phosphate in the cytosol. 2-Octaprenylphenol hydroxylase (anaerobic), no gene assigned.
- NAD+ + Pyridoxine 5'-phosphate → H+ + NADH + Pyridoxal 5'-phosphate in the cytosol. pyridoxine 5'-phosphate oxidase (anaerboic, no gene assigned.
- H2O + 1,2-dihexadec-9-enoyl-sn-glycerol 3-phosphate → 1-hexadec-9-enoyl-sn-glycerol 3-phosphate + H+ + Hexadecenoate (n-C16:1) in the periplasm. Phospholipase A2 (phosphatidate, n-C16:1) (periplasm), encoded by KPN_04316.
- ATP + alpha-D-Ribose 1-phosphate → ADP + H+ + D-Ribose 1,5-bisphosphate in the cytosol. ribose 1-phosphokinase, no gene assigned.
- undecaprenyl phosphate-4-amino-4-deoxy-L-arabinose [cytosol] → undecaprenyl phosphate-4-amino-4-deoxy-L-arabinose [periplasm]. transport (cytoplasm to periplasm), no gene assigned.
Boundary reactions, extracellular space, leaves the system: (S)-Propane-1,2-diol; 1,3-Propanediol; 1,4-alpha-D-glucan; 1,5-Diaminopentane; 2',3'-Cyclic AMP; 2',3'-Cyclic CMP; 2',3'-Cyclic GMP; 2',3'-Cyclic UMP; 2,3-diaminopropionate; meso-2,6-Diaminoheptanedioate; 2-Dehydro-3-deoxy-D-gluconate; 3,4-Dihydroxyphenylacetaldehyde; 3'-AMP; 3'-cmp; 3'-GMP; 3-hydroxycinnamic acid; 3-(3-hydroxy-phenyl)propionate; 3'-UMP; 4-Aminobutanoate; 4-Hydroxyphenylacetaldehyde; 4-Hydroxyphenylacetate; 5-Dehydro-D-gluconate; L-alanine-D-glutamate-meso-2,6-diaminoheptanedioate; L-alanine-D-glutamate-meso-2,6-diaminoheptanedioate-D-alanine; D-Arabitol; Acetate; Acetaldehyde; N-Acetyl-D-galactosamine; N-Acetyl-D-galactosamine 1-phosphate; N-Acetyl-D-glucosamine; N-Acetyl-D-glucosamine 1-phosphate; N-Acetyl-D-mannosamine; N-Acetylmuramate; 4-Amino-4-deoxy-L-arabinose modified core oligosaccharide lipid A; O-Acetyl-L-serine; Adenine; Adenosine; Adenosylcobalamin; silver; Agmatine; 2-Oxoglutarate; beta-Alanine; D-Alanine; L-Alanine; D-Alanyl-D-alanine; D-Allose; AMP; N-Acetyl-D-glucosamine(anhydrous)N-Acetylmuramic acid; L-Arabinose; L-Arginine; L-Ascorbate; L-Asparagine; arsenite; L-Aspartate; (R,R)-2,3-Butanediol; Butyrate (n-C4:0); butanesulfonate; Benzoate; Cobinamide; Cob(I)alamin; Cadmium; cellobiose; Cys-Gly; Choline; Citrate; CMP; core oligosaccharide lipid A; L-Carnitine; Cytosine; Cu+; Hydrogen cyanide; Cyanate; D-Cysteine; L-Cysteine; Cytidine; Deoxyadenosine; dAMP; Decanoate (n-C10:0); dCMP; Deoxycytidine; Dodecanoate (n-C12:0); dGMP; Deoxyguanosine; Dihydroxyacetone; Diacetyl; dIMP; Deoxyinosine; Dimethyl sulfide; Dimethyl sulfoxide; Dopamine; dTMP; dUMP; Deoxyuridine; Ethanolamine; ethanesulfonate; Ethanol; D-Fructose 6-phosphate; Formaldehyde; ferric 2,3-dihydroxybenzoylserine; Fe(III)hydroxamate; Ferrichrome; Fe-enterobactin; ferroxamine; Formate; D-Fructose; fructoselysine; D-Fructuronate; L-Fucose; Fumarate; D-Glucose 1-phosphate; sn-Glycero-3-phosphocholine; sn-Glycero-3-phosphoethanolamine; Glycerophosphoglycerol; sn-Glycero-3-phospho-1-inositol; Glycerophosphoserine; D-Glucose 6-phosphate; D-Galactose; beta D-Galactose; alpha-D-Galactose 1-phosphate; D-Galactarate; D-Galactonate; L-Galactonate; Galactitol; D-Galacturonate; D-Glucosamine; D-Glucosamine 6-phosphate; GDP; D-Gluconate; D-Glucarate; D-Glucuronate; D-Glucuronate 1-phosphate; L-Glutamine; L-Glutamate; Glycine; D-Glyceraldehyde; Glycine betaine; Glycerol; (R)-Glycerate; Glycerol 2-phosphate; Glycerol 3-phosphate; Glycolate; GMP; Guanosine; Oxidized glutathione; Reduced glutathione; GTP; Guanine; H2; Hydrogen peroxide; Hydrogen sulfide.
Boundary reactions, extracellular space, leaves the system: hepta-acylated core oligosaccharide lipid A (E. coli); hepta-acylated KDO(2)-lipid (A); Hexadecanoate (n-C16:0); Hexadecenoate (n-C16:1); Hg2+; L-Histidine; L-Homoserine; Hexanoate (n-C6:0); Hypoxanthine; L-Idonate; L-Isoleucine; IMP; Indole; myo-Inositol; Inosine; Isethionic acid; KDO(2)-lipid IV(A); D-Lactate; L-Lactate; Lactose; L-Leucine; KDO(2)-lipid (A); cold adapted KDO(2)-lipid (A); L-Lysine; L-Lyxose; D-Malate; L-Malate; Maltose; Maltohexaose; Maltopentaose; Maltotriose; Maltotetraose; D-Mannose; D-Mannose 6-phosphate; 2(alpha-D-Mannosyl)-D-glycerate; Melibiose; D-Methionine; L-Methionine; L-methionine-R-sulfoxide; L-Methionine Sulfoxide; S-Methyl-L-methionine; D-Mannitol; methanesulfonate; Nitrous oxide; Nicotinate; nickel; NMN; Nitric oxide; Nitrite; Nitrate; Superoxide anion; octadecanoate (n-C18:0); octadecenoate (n-C18:1); octanoate (n-C8:0); Ornithine; Orotate; Phenylacetaldehyde; Phenethylamine; L-Phenylalanine; Protoheme; (R)-Pantothenate; Propionate (n-C3:0); Propanal; Phenylpropanoate; Phosphonate; L-Proline; L-Prolinylglycine; psicoselysine; O-Phospho-L-serine; Putrescine; Pyruvate; alpha-D-Ribose 5-phosphate; Ribitol; D-Ribose; L-Rhamnose; D-Sorbitol; D-Serine; L-Serine; Shikimate; sulfur dioxide; Sulfite; Spermidine; Succinate; Sucrose; sulfoacetate; L-tartrate; Taurine; Thiocyanate; Thiamin; L-Threonine; L-Threonine O-3-phosphate; Thymine; Thymidine; trimethylamine; Trimethylamine N-oxide; Trehalose; L-Tryptophan; Thiosulfate; tetradecanoate (n-C14:0); tetradecenoate (n-C14:1); Tyramine; L-Tyrosine; Phosphotyrosine; UDP-N-acetyl-D-glucosamine; UDP-N-acetyl-D-galactosamine; UDPglucose; UDPgalactose; UDP-D-glucuronate; UMP; Uracil; Urea; Uridine; L-Valine; Xanthine; Xanthosine 5'-phosphate; Xanthosine; D-Xylose; L-Xylulose.
Boundary reactions, extracellular space, both ways: Calcium; Chloride; CO2; Co2+; Cu2+; Fe2+; Fe3+; D-Glucose; H+; H2O; potassium; magnesium; Mn2+; Molybdate; Sodium; Ammonium; O2; Phosphate; Sulfate; tungstate; Zinc.

Genes: KPN_SPONT, KPN_00537, KPN_04707, KPN_02428, KPN_00513, KPN_01563, KPN_04316

Subsystem: Exchange